Cardiolipin Biosynthesis CL(a-13:0/i-16:0/19:0/24:0) (SMP0439035)

Organism: Homo sapiens
Category: Metabolite Pathway / Metabolic

Description
Cardiolipin (CL) is an important component of the inner mitochondrial membrane where it constitutes about 20% of the total lipid composition. It is essential for the optimal function of numerous enzymes that are involved in mitochondrial energy metabolism (Wikipedia). Cardiolipin biosynthesis occurs mainly in the mitochondria, but there also exists an alternative synthesis route for CDP-diacylglycerol that takes place in the endoplasmic reticulum. This second route may supplement this pathway. All membrane-localized enzymes are coloured dark green in the image. First, dihydroxyacetone phosphate (or glycerone phosphate) from glycolysis is used by the cytosolic enzyme glycerol-3-phosphate dehydrogenase [NAD(+)] to synthesize sn-glycerol 3-phosphate. Second, the mitochondrial outer membrane enzyme glycerol-3-phosphate acyltransferase esterifies an acyl-group to the sn-1 position of sn-glycerol 3-phosphate to form 1-acyl-sn-glycerol 3-phosphate (lysophosphatidic acid or LPA). Third, the enzyme 1-acyl-sn-glycerol-3-phosphate acyltransferase converts LPA into phosphatidic acid (PA or 1,2-diacyl-sn-glycerol 3-phosphate) by esterifying an acyl-group to the sn-2 position of the glycerol backbone. PA is then transferred to the inner mitochondrial membrane to continue cardiolipin synthesis. Fourth, magnesium-dependent phosphatidate cytidylyltransferase catalyzes the conversion of PA into CDP-diacylglycerol. Fifth, CDP-diacylglycerol--glycerol-3-phosphate 3-phosphatidyltransferase synthesizes phosphatidylglycerophosphate (PGP). Sixth, phosphatidylglycerophosphatase and protein-tyrosine phosphatase dephosphorylates PGP to form phosphatidylglycerol (PG). Last, cardiolipin synthase catalyzes the synthesis of cardiolipin by transferring a phosphatidyl group from a second CDP-diacylglycerol to PG. It requires a divalent metal cation cofactor.

References
PMID 16678169, PMID 21173190, PMID 22409430, PMID 16460752, PMID 24549054, PMID 7772607, PMID 14702039, PMID 17974005